Generated by homology with MetaCyc database (JunGeng/Microbiota-D3), a genome-scale metabolic model of Roseburia hominis: subsystems with one or two reactions (part 2 of 4)

fusicoccin A biosynthesis
- isopentenyl diphosphate + (2E,6E)-farnesyl diphosphate → geranylgeranyl diphosphate + diphosphate in the system. geranylgeranyl pyrophosphate synthase;geranylgeranyl diohosphate synthase;geranylgeranyl diphosphate synthase;omega,E,E,E-geranyl-geranyl diphosphate synthase;farnesyltranstransferase;fusicoccadiene synthase (EC 2.5.1.29), encoded by WP_044024941.1.

geranylgeranyl diphosphate biosynthesis
- isopentenyl diphosphate + (2E,6E)-farnesyl diphosphate → geranylgeranyl diphosphate + diphosphate in the system. geranylgeranyl pyrophosphate synthase;geranylgeranyl diohosphate synthase;geranylgeranyl diphosphate synthase;omega,E,E,E-geranyl-geranyl diphosphate synthase;farnesyltranstransferase;fusicoccadiene synthase (EC 2.5.1.29), encoded by WP_044024941.1.

ophiobolin F biosynthesis
- isopentenyl diphosphate + (2E,6E)-farnesyl diphosphate → geranylgeranyl diphosphate + diphosphate in the system. geranylgeranyl pyrophosphate synthase;geranylgeranyl diohosphate synthase;geranylgeranyl diphosphate synthase;omega,E,E,E-geranyl-geranyl diphosphate synthase;farnesyltranstransferase;fusicoccadiene synthase (EC 2.5.1.29), encoded by WP_044024941.1.

paspaline biosynthesis
- isopentenyl diphosphate + (2E,6E)-farnesyl diphosphate → geranylgeranyl diphosphate + diphosphate in the system. geranylgeranyl pyrophosphate synthase;geranylgeranyl diohosphate synthase;geranylgeranyl diphosphate synthase;omega,E,E,E-geranyl-geranyl diphosphate synthase;farnesyltranstransferase;fusicoccadiene synthase (EC 2.5.1.29), encoded by WP_044024941.1.

plaunotol biosynthesis
- isopentenyl diphosphate + (2E,6E)-farnesyl diphosphate → geranylgeranyl diphosphate + diphosphate in the system. geranylgeranyl pyrophosphate synthase;geranylgeranyl diohosphate synthase;geranylgeranyl diphosphate synthase;omega,E,E,E-geranyl-geranyl diphosphate synthase;farnesyltranstransferase;fusicoccadiene synthase (EC 2.5.1.29), encoded by WP_044024941.1.

flavin biosynthesis IV (mammalian)
- ATP + riboflavin → ADP + FMN + H+ in the system. riboflavin kinase (EC 2.7.1.26), encoded by WP_014079847.1.
- ATP + FMN + H+ → FAD + diphosphate in the system. FAD synthetase;FMN adenylyltransferase (EC 2.7.7.2), encoded by WP_014079847.1.

D-threitol degradation
- D-threitol + NAD+ ⇌ D-erythrulose + NADH + H+ in the system. D-threitol dehydrogenase (EC 1.1.1.403), encoded by WP_014078921.1.

L-alanine biosynthesis III
- L-cysteine + -Cys- → L-alanine + C15812 in the system. cysteine desulfurase;L-cysteine:[protein cysteine] sulfurtransferase, encoded by WP_014079087.1 or WP_014079189.1 or WP_044024864.1.

molybdenum cofactor biosynthesis
- L-cysteine + -Cys- → L-alanine + C15812 in the system. cysteine desulfurase;L-cysteine:[protein cysteine] sulfurtransferase, encoded by WP_014079087.1 or WP_014079189.1 or WP_044024864.1.

tRNA-uridine 2-thiolation (cytoplasmic)
- L-cysteine + -Cys- → L-alanine + C15812 in the system. cysteine desulfurase;L-cysteine:[protein cysteine] sulfurtransferase, encoded by WP_014079087.1 or WP_014079189.1 or WP_044024864.1.

tRNA-uridine 2-thiolation (mammalian mitochondria)
- L-cysteine + -Cys- → L-alanine + C15812 in the system. cysteine desulfurase;L-cysteine:[protein cysteine] sulfurtransferase, encoded by WP_014079087.1 or WP_014079189.1 or WP_044024864.1.

tRNA-uridine 2-thiolation (thermophilic bacteria)
- L-cysteine + -Cys- → L-alanine + C15812 in the system. cysteine desulfurase;L-cysteine:[protein cysteine] sulfurtransferase, encoded by WP_014079087.1 or WP_014079189.1 or WP_044024864.1.

thiazole biosynthesis I (facultative anaerobic bacteria)
- L-cysteine + -Cys- → L-alanine + C15812 in the system. cysteine desulfurase;L-cysteine:[protein cysteine] sulfurtransferase, encoded by WP_014079087.1 or WP_014079189.1 or WP_044024864.1.
- D-glyceraldehyde 3-phosphate + H+ + pyruvate → CO2 + 1-deoxy-D-xylulose 5-phosphate in the system. 1-deoxy-D-xylulose-5-phosphate synthase;1-deoxy-D-xylulose 5-phosphate synthase;1-deoxyxylulose-5-phosphate synthase (EC 2.2.1.7), encoded by WP_014079373.1 or WP_014079915.1 or WP_014080936.1.

D-allose degradation
- aldehydo-D-allose 6-phosphate ⇌ D-allulose 6-phosphate in the system. allose-6-phosphate isomerase, encoded by WP_014079186.1.

pyridoxal 5'-phosphate biosynthesis I
- D-glyceraldehyde 3-phosphate + H+ + pyruvate → CO2 + 1-deoxy-D-xylulose 5-phosphate in the system. 1-deoxy-D-xylulose-5-phosphate synthase;1-deoxy-D-xylulose 5-phosphate synthase;1-deoxyxylulose-5-phosphate synthase (EC 2.2.1.7), encoded by WP_014079373.1 or WP_014079915.1 or WP_014080936.1.

pyrimidine deoxyribonucleotides de novo biosynthesis II
- ATP + dTDP → ADP + dTTP in the system. dTDP kinase (EC 2.7.4.6), encoded by WP_014080972.1.
- dUMP + (-)CH2H4folate → DIHYDROFOLATE-GLU-N + dTMP in the system. dTMP synthase;thymidylate synthase;5,10-methylenetetrahydrofolate:dUMP C-methyltransferase (EC 2.1.1.45), encoded by WP_014079056.1.

pyrimidine deoxyribonucleotides de novo biosynthesis III
- ATP + dTDP → ADP + dTTP in the system. dTDP kinase (EC 2.7.4.6), encoded by WP_014080972.1.
- ATP + dCDP → ADP + dCTP in the system. dCDP kinase (EC 2.7.4.6), encoded by WP_014080972.1.

dTDP-3-acetamido-3,6-dideoxy-alpha-D-glucose biosynthesis
- alpha-D-glucopyranose 1-phosphate + H+ + dTTP → dTDP-alpha-D-glucose + diphosphate in the system. glucose-1-phosphate thymidylyltransferase;dTDP-glucose pyrophosphorylase (EC 2.7.7.24), encoded by WP_014080593.1.
- dTDP-alpha-D-glucose → dTDP-4-dehydro-6-deoxy-alpha-D-glucopyranose + H2O in the system. dTDP-glucose 4,6-dehydratase;dTDP-D-glucose 4,6-dehydratase;dTDP-glucose-4,6-dehydratase (EC 4.2.1.46), encoded by WP_014080594.1.

dTDP-3-acetamido-alpha-D-fucose biosynthesis
- alpha-D-glucopyranose 1-phosphate + H+ + dTTP → dTDP-alpha-D-glucose + diphosphate in the system. glucose-1-phosphate thymidylyltransferase;dTDP-glucose pyrophosphorylase (EC 2.7.7.24), encoded by WP_014080593.1.
- dTDP-alpha-D-glucose → dTDP-4-dehydro-6-deoxy-alpha-D-glucopyranose + H2O in the system. dTDP-glucose 4,6-dehydratase;dTDP-D-glucose 4,6-dehydratase;dTDP-glucose-4,6-dehydratase (EC 4.2.1.46), encoded by WP_014080594.1.

dTDP-6-deoxy-alpha-D-allose biosynthesis
- alpha-D-glucopyranose 1-phosphate + H+ + dTTP → dTDP-alpha-D-glucose + diphosphate in the system. glucose-1-phosphate thymidylyltransferase;dTDP-glucose pyrophosphorylase (EC 2.7.7.24), encoded by WP_014080593.1.
- dTDP-alpha-D-glucose → dTDP-4-dehydro-6-deoxy-alpha-D-glucopyranose + H2O in the system. dTDP-glucose 4,6-dehydratase;dTDP-D-glucose 4,6-dehydratase;dTDP-glucose-4,6-dehydratase (EC 4.2.1.46), encoded by WP_014080594.1.

dTDP-D-beta-fucofuranose biosynthesis
- alpha-D-glucopyranose 1-phosphate + H+ + dTTP → dTDP-alpha-D-glucose + diphosphate in the system. glucose-1-phosphate thymidylyltransferase;dTDP-glucose pyrophosphorylase (EC 2.7.7.24), encoded by WP_014080593.1.
- dTDP-alpha-D-glucose → dTDP-4-dehydro-6-deoxy-alpha-D-glucopyranose + H2O in the system. dTDP-glucose 4,6-dehydratase;dTDP-D-glucose 4,6-dehydratase;dTDP-glucose-4,6-dehydratase (EC 4.2.1.46), encoded by WP_014080594.1.

dTDP-D-forosamine biosynthesis
- alpha-D-glucopyranose 1-phosphate + H+ + dTTP → dTDP-alpha-D-glucose + diphosphate in the system. glucose-1-phosphate thymidylyltransferase;dTDP-glucose pyrophosphorylase (EC 2.7.7.24), encoded by WP_014080593.1.
- dTDP-alpha-D-glucose → dTDP-4-dehydro-6-deoxy-alpha-D-glucopyranose + H2O in the system. dTDP-glucose 4,6-dehydratase;dTDP-D-glucose 4,6-dehydratase;dTDP-glucose-4,6-dehydratase (EC 4.2.1.46), encoded by WP_014080594.1.

dTDP-D-olivose, dTDP-D-oliose and dTDP-D-mycarose biosynthesis
- alpha-D-glucopyranose 1-phosphate + H+ + dTTP → dTDP-alpha-D-glucose + diphosphate in the system. glucose-1-phosphate thymidylyltransferase;dTDP-glucose pyrophosphorylase (EC 2.7.7.24), encoded by WP_014080593.1.
- dTDP-alpha-D-glucose → dTDP-4-dehydro-6-deoxy-alpha-D-glucopyranose + H2O in the system. dTDP-glucose 4,6-dehydratase;dTDP-D-glucose 4,6-dehydratase;dTDP-glucose-4,6-dehydratase (EC 4.2.1.46), encoded by WP_014080594.1.

dTDP-D-ravidosamine and dTDP-4-acetyl-D-ravidosamine biosynthesis
- alpha-D-glucopyranose 1-phosphate + H+ + dTTP → dTDP-alpha-D-glucose + diphosphate in the system. glucose-1-phosphate thymidylyltransferase;dTDP-glucose pyrophosphorylase (EC 2.7.7.24), encoded by WP_014080593.1.
- dTDP-alpha-D-glucose → dTDP-4-dehydro-6-deoxy-alpha-D-glucopyranose + H2O in the system. dTDP-glucose 4,6-dehydratase;dTDP-D-glucose 4,6-dehydratase;dTDP-glucose-4,6-dehydratase (EC 4.2.1.46), encoded by WP_014080594.1.

dTDP-L-megosamine biosynthesis
- alpha-D-glucopyranose 1-phosphate + H+ + dTTP → dTDP-alpha-D-glucose + diphosphate in the system. glucose-1-phosphate thymidylyltransferase;dTDP-glucose pyrophosphorylase (EC 2.7.7.24), encoded by WP_014080593.1.
- dTDP-alpha-D-glucose → dTDP-4-dehydro-6-deoxy-alpha-D-glucopyranose + H2O in the system. dTDP-glucose 4,6-dehydratase;dTDP-D-glucose 4,6-dehydratase;dTDP-glucose-4,6-dehydratase (EC 4.2.1.46), encoded by WP_014080594.1.

dTDP-L-mycarose biosynthesis
- alpha-D-glucopyranose 1-phosphate + H+ + dTTP → dTDP-alpha-D-glucose + diphosphate in the system. glucose-1-phosphate thymidylyltransferase;dTDP-glucose pyrophosphorylase (EC 2.7.7.24), encoded by WP_014080593.1.
- dTDP-alpha-D-glucose → dTDP-4-dehydro-6-deoxy-alpha-D-glucopyranose + H2O in the system. dTDP-glucose 4,6-dehydratase;dTDP-D-glucose 4,6-dehydratase;dTDP-glucose-4,6-dehydratase (EC 4.2.1.46), encoded by WP_014080594.1.

dTDP-L-olivose biosynthesis
- alpha-D-glucopyranose 1-phosphate + H+ + dTTP → dTDP-alpha-D-glucose + diphosphate in the system. glucose-1-phosphate thymidylyltransferase;dTDP-glucose pyrophosphorylase (EC 2.7.7.24), encoded by WP_014080593.1.
- dTDP-alpha-D-glucose → dTDP-4-dehydro-6-deoxy-alpha-D-glucopyranose + H2O in the system. dTDP-glucose 4,6-dehydratase;dTDP-D-glucose 4,6-dehydratase;dTDP-glucose-4,6-dehydratase (EC 4.2.1.46), encoded by WP_014080594.1.

dTDP-N-acetylthomosamine biosynthesis
- alpha-D-glucopyranose 1-phosphate + H+ + dTTP → dTDP-alpha-D-glucose + diphosphate in the system. glucose-1-phosphate thymidylyltransferase;dTDP-glucose pyrophosphorylase (EC 2.7.7.24), encoded by WP_014080593.1.
- dTDP-alpha-D-glucose → dTDP-4-dehydro-6-deoxy-alpha-D-glucopyranose + H2O in the system. dTDP-glucose 4,6-dehydratase;dTDP-D-glucose 4,6-dehydratase;dTDP-glucose-4,6-dehydratase (EC 4.2.1.46), encoded by WP_014080594.1.

dTDP-alpha-D-mycaminose biosynthesis
- alpha-D-glucopyranose 1-phosphate + H+ + dTTP → dTDP-alpha-D-glucose + diphosphate in the system. glucose-1-phosphate thymidylyltransferase;dTDP-glucose pyrophosphorylase (EC 2.7.7.24), encoded by WP_014080593.1.
- dTDP-alpha-D-glucose → dTDP-4-dehydro-6-deoxy-alpha-D-glucopyranose + H2O in the system. dTDP-glucose 4,6-dehydratase;dTDP-D-glucose 4,6-dehydratase;dTDP-glucose-4,6-dehydratase (EC 4.2.1.46), encoded by WP_014080594.1.

dTDP-beta-L-4-epi-vancosamine biosynthesis
- alpha-D-glucopyranose 1-phosphate + H+ + dTTP → dTDP-alpha-D-glucose + diphosphate in the system. glucose-1-phosphate thymidylyltransferase;dTDP-glucose pyrophosphorylase (EC 2.7.7.24), encoded by WP_014080593.1.
- dTDP-alpha-D-glucose → dTDP-4-dehydro-6-deoxy-alpha-D-glucopyranose + H2O in the system. dTDP-glucose 4,6-dehydratase;dTDP-D-glucose 4,6-dehydratase;dTDP-glucose-4,6-dehydratase (EC 4.2.1.46), encoded by WP_014080594.1.

dTDP-beta-L-digitoxose biosynthesis
- alpha-D-glucopyranose 1-phosphate + H+ + dTTP → dTDP-alpha-D-glucose + diphosphate in the system. glucose-1-phosphate thymidylyltransferase;dTDP-glucose pyrophosphorylase (EC 2.7.7.24), encoded by WP_014080593.1.
- dTDP-alpha-D-glucose → dTDP-4-dehydro-6-deoxy-alpha-D-glucopyranose + H2O in the system. dTDP-glucose 4,6-dehydratase;dTDP-D-glucose 4,6-dehydratase;dTDP-glucose-4,6-dehydratase (EC 4.2.1.46), encoded by WP_014080594.1.

DIBOA-glucoside biosynthesis
- (1S,2R)-1-C-(indol-3-yl)glycerol 3-phosphate ⇌ D-glyceraldehyde 3-phosphate + indole in the system. Indole-3-glycerol phosphate lyase;;indoleglycerol phosphate aldolase;indole-3-glycerol phosphate lyase (EC 4.1.2.8), encoded by WP_014079470.1.

L-alanine degradation II (to D-lactate)
- NADH + H+ + pyruvate → (R)-lactate + NAD+ in the system. D-lactate dehydrogenase (EC 1.1.1.28), encoded by WP_014080398.1.

vancomycin resistance I
- NADH + H+ + pyruvate → (R)-lactate + NAD+ in the system. D-lactate dehydrogenase (EC 1.1.1.28), encoded by WP_014080398.1.

polymyxin resistance
- 2-oxoglutarate + UDP-4-amino-4-deoxy-beta-L-arabinopyranose ⇌ UDP-beta-L-threo-pentapyranos-4-ulose + L-glutamate in the system. UDP-beta-L-threo-pentapyranos-4-ulose aminotransferase;UDP-4-amino-4-deoxy-L-arabinose aminotransferase (EC 2.6.1.92, 2.6.1.87), encoded by WP_014078381.1.

nicotinate degradation III
- (2R,3S)-2,3-dimethylmalate ⇌ dimethylmaleate + H2O in the system. dimethylmaleate hydratase (EC 4.2.1.85), encoded by WP_014079757.1 or WP_014079758.1 or WP_014081205.1.

L-isoleucine biosynthesis II
- (R)-2,3-dihydroxy-3-methylpentanoate → (S)-3-methyl-2-oxopentanoate + H2O in the system. 2,3-dihydroxy-3-methylvalerate hydro-lyase;(R)-2,3-dihydroxy-3-methylpentanoate dehydratase;dihydroxy-acid dehydratase (EC 4.2.1.9), encoded by WP_014079409.1.
- 2-oxobutanoate + H+ + pyruvate → (S)-2-aceto-2-hydroxybutanoate + CO2 in the system. (S)-2-aceto-2-hydroxybutanoate synthase;acetohydroxybutanoate synthase;pyruvate:2-oxobutanoate acetaldehydetransferase (decarboxylating) (EC 2.2.1.6), encoded by WP_014079059.1 or WP_014079410.1 or WP_014079765.1.

L-isoleucine biosynthesis IV
- (R)-2,3-dihydroxy-3-methylpentanoate → (S)-3-methyl-2-oxopentanoate + H2O in the system. 2,3-dihydroxy-3-methylvalerate hydro-lyase;(R)-2,3-dihydroxy-3-methylpentanoate dehydratase;dihydroxy-acid dehydratase (EC 4.2.1.9), encoded by WP_014079409.1.
- 2-oxobutanoate + H+ + pyruvate → (S)-2-aceto-2-hydroxybutanoate + CO2 in the system. (S)-2-aceto-2-hydroxybutanoate synthase;acetohydroxybutanoate synthase;pyruvate:2-oxobutanoate acetaldehydetransferase (decarboxylating) (EC 2.2.1.6), encoded by WP_014079059.1 or WP_014079410.1 or WP_014079765.1.

CMP-diacetamido-8-epilegionaminic acid biosynthesis
- UDP-N-acetyl-alpha-D-glucosamine → UDP-2-acetamido-2,6-dideoxy-beta-L-arabino-hex-4-ulose + H2O in the system. UDP-N-acetylglucosamine 4,6-dehydratase;UDP-N-acetylglucosamine 4,6-dehydratase (configuration-inverting) (EC 4.2.1.115), encoded by WP_014078360.1.

CMP-pseudaminate biosynthesis
- UDP-N-acetyl-alpha-D-glucosamine → UDP-2-acetamido-2,6-dideoxy-beta-L-arabino-hex-4-ulose + H2O in the system. UDP-N-acetylglucosamine 4,6-dehydratase;UDP-N-acetylglucosamine 4,6-dehydratase (configuration-inverting) (EC 4.2.1.115), encoded by WP_014078360.1.
- 2,4-diacetamido-2,4,6-trideoxy-beta-L-altropyranose + phosphoenolpyruvate + H2O → pseudaminate + phosphate in the system. pseudaminic acid synthase (EC 2.5.1.97), encoded by WP_014078378.1.

UDP-N-acetyl-beta-L-fucosamine biosynthesis
- UDP-N-acetyl-alpha-D-glucosamine → UDP-2-acetamido-2,6-dideoxy-beta-L-arabino-hex-4-ulose + H2O in the system. UDP-N-acetylglucosamine 4,6-dehydratase;UDP-N-acetylglucosamine 4,6-dehydratase (configuration-inverting) (EC 4.2.1.115), encoded by WP_014078360.1.

UDP-N-acetyl-beta-L-quinovosamine biosynthesis
- UDP-N-acetyl-alpha-D-glucosamine → UDP-2-acetamido-2,6-dideoxy-beta-L-arabino-hex-4-ulose + H2O in the system. UDP-N-acetylglucosamine 4,6-dehydratase;UDP-N-acetylglucosamine 4,6-dehydratase (configuration-inverting) (EC 4.2.1.115), encoded by WP_014078360.1.

superpathway of UDP-N-acetylglucosamine-derived O-antigen building blocks biosynthesis
- UDP-N-acetyl-alpha-D-glucosamine → UDP-2-acetamido-2,6-dideoxy-beta-L-arabino-hex-4-ulose + H2O in the system. UDP-N-acetylglucosamine 4,6-dehydratase;UDP-N-acetylglucosamine 4,6-dehydratase (configuration-inverting) (EC 4.2.1.115), encoded by WP_014078360.1.

phosphatidate metabolism, as a signaling molecule
- ATP + 1,2-Diacyl-sn-glycerol → ADP + 1-acyl-2-hexadecenoyl-sn-glycero-3-phosphate + H+ in the system. diacylglycerol kinase (EC 2.7.1.107), encoded by WP_014078668.1.

guanosine deoxyribonucleotides de novo biosynthesis I
- ATP + dGDP → ADP + dGTP in the system. dGDP kinase (EC 2.7.4.6), encoded by WP_014080972.1.

guanosine deoxyribonucleotides de novo biosynthesis II
- ATP + dGDP → ADP + dGTP in the system. dGDP kinase (EC 2.7.4.6), encoded by WP_014080972.1.

2'-deoxy-alpha-D-ribose 1-phosphate degradation
- 2-deoxy-alpha-D-ribose 1-phosphate ⇌ DEOXY-RIBOSE-5P in the system. deoxyribose 1,5-phosphomutase;phosphodeoxyribomutase (EC 5.4.2.7), encoded by WP_014079942.1.
- DEOXY-RIBOSE-5P ⇌ acetaldehyde + D-glyceraldehyde 3-phosphate in the system. deoxyribose-phosphate aldolase (EC 4.1.2.4), encoded by WP_014079877.1.

alginate degradation
- 2-dehydro-3-deoxy-D-gluconate + ATP → 2-dehydro-3-deoxy-D-gluconate 6-phosphate + ADP + H+ in the system. 2-keto-3-deoxygluconate kinase;2-dehydro-3-deoxygluconokinase;2-keto-3-deoxy-gluconate kinase;2-dehydro-3-deoxy-D-gluconate kinase;2-dehydro-3-deoxygluconate kinase (EC 2.7.1.178, 2.7.1.45), encoded by WP_014079023.1 or WP_014079024.1.

3-dehydroquinate biosynthesis I
- D-erythrose 4-phosphate + phosphoenolpyruvate + H2O ⇌ 3-deoxy-D-arabino-heptulosonate 7-phosphate + phosphate in the system. 3-deoxy-7-phosphoheptulonate synthase;DAHP synthase (EC 2.5.1.54), encoded by WP_014079932.1 or WP_044024699.1.
- 3-deoxy-D-arabino-heptulosonate 7-phosphate → 3-dehydroquinate + phosphate in the system. 3-dehydroquinate synthase (EC 4.2.3.4), encoded by WP_014079676.1.

N6-L-threonylcarbamoyladenosine37-modified tRNA biosynthesis
- (L-threonylcarbamoyl)adenylate + 16S -rRNA adenine → AMP + N6-L-threonylcarbamoyladenine37-tRNAs in the system. N6-L-threonylcarbamoyladenine synthase (EC 2.3.1.234), encoded by WP_014078746.1.

pyrimidine ribonucleosides degradation
- cytidine + H+ + H2O → ammonium + uridine in the system. cytidine deaminase (EC 3.5.4.5), encoded by WP_044024919.1.
- phosphate + uridine ⇌ alpha-D-ribose-1-phosphate + uracil in the system. uridine phosphorylase (EC 2.4.2.2, 2.4.2.3), encoded by WP_052298546.1.

pyrimidine ribonucleosides salvage II
- cytidine + H+ + H2O → ammonium + uridine in the system. cytidine deaminase (EC 3.5.4.5), encoded by WP_044024919.1.

UTP and CTP dephosphorylation I
- ATP + L-glutamine + UTP + H2O → ADP + CTP + L-glutamate + 2 H+ + phosphate in the system. CTP synthetase;CTP synthase (EC 6.3.4.2), encoded by WP_014078659.1.

UTP and CTP dephosphorylation II
- ATP + L-glutamine + UTP + H2O → ADP + CTP + L-glutamate + 2 H+ + phosphate in the system. CTP synthetase;CTP synthase (EC 6.3.4.2), encoded by WP_014078659.1.

L-glutamine biosynthesis III
- acetyl-CoA + oxaloacetate + H2O → citrate + CoA + H+ in the system. citrate synthase (EC 2.3.3.16, 2.3.3.1), encoded by WP_014079748.1 or WP_014080823.1.
- NADP+ + D-threo-isocitrate ⇌ 2-oxoglutarate + CO2 + NADPH in the system. isocitrate dehydrogenase;NADP-dependent isocitrate dehydrogenase;NADP+-dependent isocitrate dehydrogenase (EC 1.1.1.42), encoded by WP_014079725.1.

glyoxylate cycle
- acetyl-CoA + oxaloacetate + H2O → citrate + CoA + H+ in the system. citrate synthase (EC 2.3.3.16, 2.3.3.1), encoded by WP_014079748.1 or WP_014080823.1.

L-phenylalanine biosynthesis I
- chorismate ⇌ prephenate in the system. chorismate mutase (EC 5.4.99.5), encoded by WP_014079781.1.
- prephenate + H+ ⇌ CO2 + 3-phenyl-2-oxopropanoate + H2O in the system. prephenate dehydratase (EC 4.2.1.51), encoded by WP_014079781.1.

L-phenylalanine biosynthesis II
- chorismate ⇌ prephenate in the system. chorismate mutase (EC 5.4.99.5), encoded by WP_014079781.1.

L-tyrosine biosynthesis I
- chorismate ⇌ prephenate in the system. chorismate mutase (EC 5.4.99.5), encoded by WP_014079781.1.

L-tyrosine biosynthesis II
- chorismate ⇌ prephenate in the system. chorismate mutase (EC 5.4.99.5), encoded by WP_014079781.1.
- L-arogenate + NADP+ → CO2 + NADPH + L-tyrosine in the system. arogenate dehydrogenase (EC 1.3.1.78), encoded by WP_014079735.1.

L-tyrosine biosynthesis III
- chorismate ⇌ prephenate in the system. chorismate mutase (EC 5.4.99.5), encoded by WP_014079781.1.

bacilysin biosynthesis
- chorismate ⇌ prephenate in the system. chorismate mutase (EC 5.4.99.5), encoded by WP_014079781.1.

salinosporamide A biosynthesis
- chorismate ⇌ prephenate in the system. chorismate mutase (EC 5.4.99.5), encoded by WP_014079781.1.

glycocholate metabolism (bacteria)
- glycocholate + H2O → cholate + glycine in the system. glycocholate hydrolase (EC 3.5.1.24), encoded by WP_014081052.1 or WP_014081104.1.

L-citrulline degradation
- ATP + carbamate ⇌ ADP + carbamoyl phosphate in the system. carbamate phosphorylase;carbamate kinase, encoded by WP_014078829.1.
- carbamoyl phosphate + L-ornithine ⇌ L-citrulline + H+ + phosphate in the system. L-ornithine carbamoyltransferase;ornithine carbamoyltransferase, catabolic (EC 2.1.3.3), encoded by WP_014079013.1 or WP_014081167.1.

allantoin degradation IV (anaerobic)
- ATP + carbamate ⇌ ADP + carbamoyl phosphate in the system. carbamate phosphorylase;carbamate kinase, encoded by WP_014078829.1.

guadinomine B biosynthesis
- ATP + carbamate ⇌ ADP + carbamoyl phosphate in the system. carbamate phosphorylase;carbamate kinase, encoded by WP_014078829.1.
- ATP + L-serine + ACP → AMP + diphosphate + Seryl-Seryl-Carrier-Proteins in the system. L-serine--[seryl-carrier protein] ligase;L-serine--[L-seryl-carrier protein] ligase, encoded by WP_014078399.1.

CMP phosphorylation
- ATP + CMP ⇌ ADP + CDP in the system. CMP kinase;cytidine monophosphate kinase (EC 2.7.4.14, 2.7.4.25), encoded by WP_014079829.1.
- ATP + CDP → ADP + CTP in the system. CDP kinase (EC 2.7.4.6), encoded by WP_014080972.1.

CDP-4-dehydro-3,6-dideoxy-D-glucose biosynthesis
- CTP + alpha-D-glucopyranose 1-phosphate + H+ ⇌ CDP-alpha-D-glucose + diphosphate in the system. alpha-D-glucose-1-phosphate cytidylyltransferase (EC 2.7.7.33), encoded by WP_014080566.1.
- CDP-alpha-D-glucose → CDP-4-dehydro-6-deoxy-alpha-D-glucose + H2O in the system. CDP-D-glucose-4,6-dehydratase (EC 4.2.1.45), encoded by WP_014080565.1.

tunicamycin biosynthesis
- UTP + H2O → diphosphate + H+ + UMP in the system. UTP diphosphatase;UTP pyrophosphatase (EC 3.6.1.9), encoded by WP_014079382.1. PMID 12218018.

cardiolipin biosynthesis I
- 2 L-1-PHOSPHATIDYL-GLYCEROL → CARDIOLIPIN + glycerol in the system. cardiolipin synthase, encoded by WP_014079842.1 or WP_014080431.1 or WP_014080824.1.
- CDP-DAG + sn-glycerol 3-phosphate → CMP + 1-(3-sn-phosphatidyl)-sn-glycerol 3-phosphate + H+ in the system. CDP-diacylglycerol glycerol-3-phosphate 3-phosphatidyltransferase;phosphatidylglycerophosphate synthase;CDP-diacylglycerol--glycerol-3-phosphate 3-phosphatidyltransferase;phosphatidylglycerolphosphate synthase (EC 2.7.8.5), encoded by WP_014079624.1.

lactose degradation III
- LACT + H2O → beta-D-galactopyranose + D-Glucose in the system. lactose beta-galactosidase;lactose galactohydrolase;lactase (EC 3.2.1.108), encoded by WP_014080254.1 or WP_014080317.1.

3-dehydroquinate biosynthesis II (archaea)
- ATP + L-aspartate → ADP + L-aspartyl-4-phosphate in the system. aspartate kinase;aspartokinase (EC 2.7.2.4), encoded by WP_014080642.1.
- L-aspartate 4-semialdehyde + NADP+ + phosphate ⇌ L-aspartyl-4-phosphate + NADPH + H+ in the system. aspartate semialdehyde dehydrogenase;aspartate-beta-semialdehyde dehydrogenase;aspartate-semialdehyde dehydrogenase (EC 1.2.1.11), encoded by WP_014079869.1.

L-homoserine biosynthesis
- ATP + L-aspartate → ADP + L-aspartyl-4-phosphate in the system. aspartate kinase;aspartokinase (EC 2.7.2.4), encoded by WP_014080642.1.
- L-aspartate 4-semialdehyde + NADP+ + phosphate ⇌ L-aspartyl-4-phosphate + NADPH + H+ in the system. aspartate semialdehyde dehydrogenase;aspartate-beta-semialdehyde dehydrogenase;aspartate-semialdehyde dehydrogenase (EC 1.2.1.11), encoded by WP_014079869.1.

ectoine biosynthesis
- ATP + L-aspartate → ADP + L-aspartyl-4-phosphate in the system. aspartate kinase;aspartokinase (EC 2.7.2.4), encoded by WP_014080642.1.
- L-aspartate 4-semialdehyde + NADP+ + phosphate ⇌ L-aspartyl-4-phosphate + NADPH + H+ in the system. aspartate semialdehyde dehydrogenase;aspartate-beta-semialdehyde dehydrogenase;aspartate-semialdehyde dehydrogenase (EC 1.2.1.11), encoded by WP_014079869.1.

grixazone biosynthesis
- ATP + L-aspartate → ADP + L-aspartyl-4-phosphate in the system. aspartate kinase;aspartokinase (EC 2.7.2.4), encoded by WP_014080642.1.
- L-aspartate 4-semialdehyde + NADP+ + phosphate ⇌ L-aspartyl-4-phosphate + NADPH + H+ in the system. aspartate semialdehyde dehydrogenase;aspartate-beta-semialdehyde dehydrogenase;aspartate-semialdehyde dehydrogenase (EC 1.2.1.11), encoded by WP_014079869.1.

norspermidine biosynthesis
- ATP + L-aspartate → ADP + L-aspartyl-4-phosphate in the system. aspartate kinase;aspartokinase (EC 2.7.2.4), encoded by WP_014080642.1.
- L-aspartate 4-semialdehyde + NADP+ + phosphate ⇌ L-aspartyl-4-phosphate + NADPH + H+ in the system. aspartate semialdehyde dehydrogenase;aspartate-beta-semialdehyde dehydrogenase;aspartate-semialdehyde dehydrogenase (EC 1.2.1.11), encoded by WP_014079869.1.

L-asparagine degradation I
- L-asparagine + H2O → ammonium + L-aspartate in the system. L-asparaginase (EC 3.5.1.38, 3.5.1.1), encoded by WP_014079473.1.

L-asparagine degradation III (mammalian)
- L-asparagine + H2O → ammonium + L-aspartate in the system. L-asparaginase (EC 3.5.1.38, 3.5.1.1), encoded by WP_014079473.1.
- 2-oxoglutarate + L-aspartate ⇌ L-glutamate + oxaloacetate in the system. aspartate aminotransferase;aspartate transaminase (EC 2.6.1.1), encoded by WP_014079657.1 or WP_014080313.1.

superpathway of L-aspartate and L-asparagine biosynthesis
- L-asparagine + H2O → ammonium + L-aspartate in the system. L-asparaginase (EC 3.5.1.38, 3.5.1.1), encoded by WP_014079473.1.

L-asparagine biosynthesis II
- ammonium + ATP + L-aspartate → AMP + L-asparagine + diphosphate + H+ in the system. L-aspartate:ammonia ligase (AMP-forming);asparagine synthetase (EC 6.3.1.1), encoded by WP_014080351.1.

nitric oxide biosynthesis II (mammals)
- ATP + L-aspartate + L-citrulline → AMP + L-arginino-succinate + diphosphate + H+ in the system. arginosuccinate synthetase;argininosuccinate synthase (EC 6.3.4.5), encoded by WP_014079279.1.
- L-arginino-succinate ⇌ L-arginine + fumarate in the system. argininosuccinate lyase;argininosuccinase (EC 4.3.2.1), encoded by WP_014079870.1.

L-arabinose degradation I
- L-Arabinose ⇌ L-ribulose in the system. L-arabinose isomerase (EC 5.3.1.4), encoded by WP_014079369.1.
- L-ribulose 5-phosphate ⇌ D-xylulose 5-phosphate in the system. L-ribulose-5-phosphate 4-epimerase (EC 5.1.3.4), encoded by WP_014079374.1.

rutin degradation (plants)
- rutin + H2O → beta-L-rhamnopyranose + quercetin-3-glucoside + H+ in the system. rutin alpha-L-rhamnosidase (EC 3.2.1.40), encoded by WP_143761704.1.

4-hydroxy-2(1H)-quinolone biosynthesis
- chorismate + L-glutamine ⇌ anthranilate + L-glutamate + H+ + pyruvate in the system. anthranilate synthase (EC 4.1.3.27), encoded by WP_014079466.1 or WP_014079471.1 or WP_044024886.1.

acridone alkaloid biosynthesis
- chorismate + L-glutamine ⇌ anthranilate + L-glutamate + H+ + pyruvate in the system. anthranilate synthase (EC 4.1.3.27), encoded by WP_014079466.1 or WP_014079471.1 or WP_044024886.1.

superpathway of dTDP-glucose-derived O-antigen building blocks biosynthesis
- dTDP-4-dehydro-beta-L-rhamnose + NADH + H+ → dTDP-L-pneumose + NAD+ in the system. dTDP-6-deoxy-L-talose 4-dehydrogenase (EC 1.1.1.339), encoded by WP_014080596.1.

melibiose degradation
- melibiose + H2O → Galactose + D-Glucose in the system. alpha-galactosidase;melibiose alpha-galactosidase (EC 3.2.1.22), encoded by WP_014079449.1 or WP_014080415.1. PMID 5418105, 976079.

trehalose degradation VI (periplasmic)
- alpha-D-glucopyranose ⇌ beta-D-glucopyranose in the system. aldose 1-epimerase (EC 5.1.3.3), encoded by WP_014081245.1.

L-alanine biosynthesis I
- L-alanine ⇌ D-alanine in the system. alanine racemase (EC 5.1.1.1), encoded by WP_014081223.1.

L-alanine degradation I
- L-alanine ⇌ D-alanine in the system. alanine racemase (EC 5.1.1.1), encoded by WP_014081223.1.

L-arginine degradation IV (arginine decarboxylase/agmatine deiminase pathway)
- agmatine + H2O → ammonium + N-carbamoylputrescine in the system. agmatine deaminase;agmatine iminohydrolase;agmatine deiminase (EC 3.5.3.12), encoded by WP_014079242.1.
- N-carbamoylputrescine + 2 H+ + H2O → ammonium + CO2 + putrescine in the system. N-carbamoylputrescine amidohydrolase;N-carbamolyputrescine amidohydrolase (EC 3.5.1.53), encoded by WP_014079243.1.

putrescine biosynthesis II
- agmatine + H2O → ammonium + N-carbamoylputrescine in the system. agmatine deaminase;agmatine iminohydrolase;agmatine deiminase (EC 3.5.3.12), encoded by WP_014079242.1.
- N-carbamoylputrescine + 2 H+ + H2O → ammonium + CO2 + putrescine in the system. N-carbamoylputrescine amidohydrolase;N-carbamolyputrescine amidohydrolase (EC 3.5.1.53), encoded by WP_014079243.1.

L-cysteine biosynthesis I
- acetyl-CoA + L-serine → O-acetyl-L-serine + CoA in the system. serine acetyltransferase;serine O-acetyltransferase (EC 2.3.1.30), encoded by WP_044024987.1.
- O-acetyl-L-serine + hydrogen sulfide ⇌ acetate + L-cysteine + H+ in the system. cysteine synthase;L-cysteine synthase;O-acetylserine sulfhydrylase (EC 2.5.1.47), encoded by WP_014081038.1.

CDP-ascarylose biosynthesis
- CDP-4-dehydro-3,6-dideoxy-alpha-D-glucose ⇌ CDP-3,6-dideoxy-D-glycero-4-hexulose in the system. CDP-3, 6-dideoxy-D-glycero-D-glycero-4-hexulose-5-epimerase, encoded by WP_014080563.1.

L-ornithine biosynthesis I
- 2-oxoglutarate + N-acetyl-L-ornithine ⇌ N-acetyl-L-glutamate 5-semialdehyde + L-glutamate in the system. acetylornithine aminotransferase;acetylornithine transaminase;N-acetylornithine aminotransferase (EC 2.6.1.11), encoded by WP_014079284.1.

L-homocysteine biosynthesis
- O-acetyl-L-homoserine + hydrogen sulfide ⇌ acetate + L-homocysteine + H+ in the system. O-acetylhomoserine sulfhydrylase (EC 2.5.1.49), encoded by WP_014079974.1.

(R)- and (S)-3-hydroxybutanoate biosynthesis (engineered)
- 2 acetyl-CoA ⇌ acetoacetyl-CoA + CoA in the system. acetyl-CoA C-acetyltransferase;acetoacetyl-CoA thiolase;acetyl-CoA acetyltransferase;acetoacetyl-CoA beta-ketothiolase (EC 2.3.1.9), encoded by WP_014078720.1.
- NAD+ + (S)-3-hydroxybutanoyl-CoA ⇌ acetoacetyl-CoA + NADH + H+ in the system. (S)-3-hydroxybutyryl-CoA dehydrogenase;hydroxybutyryl-coA dehydrogenase;(S)-3-hydroxybutanoyl-CoA dehydrogeanse (EC 1.1.1.35), encoded by WP_014078721.1.

2-methylpropene degradation
- 2 acetyl-CoA ⇌ acetoacetyl-CoA + CoA in the system. acetyl-CoA C-acetyltransferase;acetoacetyl-CoA thiolase;acetyl-CoA acetyltransferase;acetoacetyl-CoA beta-ketothiolase (EC 2.3.1.9), encoded by WP_014078720.1.
- NAD+ + (S)-3-hydroxybutanoyl-CoA ⇌ acetoacetyl-CoA + NADH + H+ in the system. (S)-3-hydroxybutyryl-CoA dehydrogenase;hydroxybutyryl-coA dehydrogenase;(S)-3-hydroxybutanoyl-CoA dehydrogeanse (EC 1.1.1.35), encoded by WP_014078721.1.

acetoacetate degradation (to acetyl CoA)
- 2 acetyl-CoA ⇌ acetoacetyl-CoA + CoA in the system. acetyl-CoA C-acetyltransferase;acetoacetyl-CoA thiolase;acetyl-CoA acetyltransferase;acetoacetyl-CoA beta-ketothiolase (EC 2.3.1.9), encoded by WP_014078720.1.

acetyl-CoA fermentation to butanoate II
- 2 acetyl-CoA ⇌ acetoacetyl-CoA + CoA in the system. acetyl-CoA C-acetyltransferase;acetoacetyl-CoA thiolase;acetyl-CoA acetyltransferase;acetoacetyl-CoA beta-ketothiolase (EC 2.3.1.9), encoded by WP_014078720.1.
- butanoyl-CoA + ETF-Oxidized + H+ ⇌ crotonyl-CoA + ETF-Reduced in the system. butyryl-CoA dehydrogenase;butanoyl-CoA dehydrogenase (EC 1.3.8.1), encoded by WP_014078722.1 or WP_014080046.1. PMID 13130521, 13319294, 13130522, 7601336.

ethylmalonyl-CoA pathway
- 2 acetyl-CoA ⇌ acetoacetyl-CoA + CoA in the system. acetyl-CoA C-acetyltransferase;acetoacetyl-CoA thiolase;acetyl-CoA acetyltransferase;acetoacetyl-CoA beta-ketothiolase (EC 2.3.1.9), encoded by WP_014078720.1.

isoprene biosynthesis II (engineered)
- 2 acetyl-CoA ⇌ acetoacetyl-CoA + CoA in the system. acetyl-CoA C-acetyltransferase;acetoacetyl-CoA thiolase;acetyl-CoA acetyltransferase;acetoacetyl-CoA beta-ketothiolase (EC 2.3.1.9), encoded by WP_014078720.1.

isopropanol biosynthesis (engineered)
- CoA + 2 Oxidized-ferredoxins + pyruvate ⇌ acetyl-CoA + CO2 + H+ + 2 Reduced-ferredoxins in the system. pyruvate synthase;pyruvate:ferredoxin oxidoreductase;pyruvate ferredoxin oxidoreductase;pyruvate-ferredoxin oxidoreductase (EC 1.2.7.1), encoded by WP_014078284.1 or WP_014079132.1.
- 2 acetyl-CoA ⇌ acetoacetyl-CoA + CoA in the system. acetyl-CoA C-acetyltransferase;acetoacetyl-CoA thiolase;acetyl-CoA acetyltransferase;acetoacetyl-CoA beta-ketothiolase (EC 2.3.1.9), encoded by WP_014078720.1.

ketogenesis
- 2 acetyl-CoA ⇌ acetoacetyl-CoA + CoA in the system. acetyl-CoA C-acetyltransferase;acetoacetyl-CoA thiolase;acetyl-CoA acetyltransferase;acetoacetyl-CoA beta-ketothiolase (EC 2.3.1.9), encoded by WP_014078720.1.

ketolysis
- 2 acetyl-CoA ⇌ acetoacetyl-CoA + CoA in the system. acetyl-CoA C-acetyltransferase;acetoacetyl-CoA thiolase;acetyl-CoA acetyltransferase;acetoacetyl-CoA beta-ketothiolase (EC 2.3.1.9), encoded by WP_014078720.1.